Lipopolysaccharide biosynthesis in Selenomonas artemidis (metagenomic species pangenome msp_0603c)
Subsystem of Gut microbiome atlas model msp_0603c, a genome-scale metabolic model of Selenomonas artemidis (metagenomic species pangenome msp_0603c). It holds 16 reactions.
The model file names no subsystems; reactions are grouped by the subsystem or pathway that their identifiers have in BiGG, VMH, KEGG or MetaCyc, so a group may be only a fragment of its pathway.

- H2O + Phosphoenolpyruvate + D-Arabinose5-phosphate => Phosphate + H+ + 3-Deoxy-D-manno-octulosonate8-phosphate in the cytosol. 2-Dehydro-3-deoxy-D-octonate-8-phosphate (EC 2.5.1.55, 4.1.2.16), no gene assigned.
- H2O + 3-Deoxy-D-manno-octulosonate8-phosphate => Phosphate + H+ + KDO in the cytosol. 3-Deoxy-D-manno-octulosonate-8-phosphate 8-phosphohydrolase (EC 3.1.3.45), no gene assigned.
- CTP + KDO => PPi + CMP-KDO in the cytosol. CTP:3-deoxy-D-manno-octulosonate cytidylyltransferase (EC 2.7.7.38), no gene assigned.
- CMP-KDO + Lipid IV(A) <=> CMP + KDO-lipid IV(A) in the cytosol. 3-deoxy-D-manno-octulosonic acid transferase (EC 2.-.-.-), no gene assigned.
- CMP-KDO + KDO-lipid IV(A) <=> CMP + kdo2-lipid iva in the cytosol. 3-deoxy-D-manno-octulosonic acid transferase (EC 2.-.-.-), no gene assigned.
- kdo2-lipid iva + Dodecanoyl-ACP => Lauroyl-KDO2-lipid IV(A) + ACP in the cytosol. Endotoxin Synthesis (lauroyl transferase) (EC 2.3.1.-), no gene assigned.
- Sedoheptulose7-phosphate <=> D-Glycero-D-manno-heptose7-phosphate in the cytosol. sedoheptulose 7-phosphate isomerase (EC 5.-.-.-), no gene assigned.
- ATP + D-Glycero-D-manno-heptose7-phosphate => ADP + D-Glycero-D-manno-heptose1-7-bisphosphate in the cytosol. D-glycero-D-manno-heptose 7-phosphate kinase (EC 2.7.-.-, 2.7.1.-), no gene assigned.
- H2O + D-Glycero-D-manno-heptose1-7-bisphosphate => Phosphate + H+ + D-Glycero-D-manno-heptose1-phosphate in the cytosol. D-glycero-D-manno-heptose 1,7-bisphosphate phosphatase (EC 3.1.-.-), no gene assigned.
- ATP + D-Glycero-D-manno-heptose1-phosphate <=> PPi + ADP-D-glycero-D-manno-heptose in the cytosol. D-glycero-D-manno-hepose 1-phosphate adenyltransferase (EC 2.7.-.-, 2.7.7.-), no gene assigned.
- ADP-D-glycero-D-manno-heptose <=> ADP-L-glycero-D-manno-heptose in the cytosol. ADP-D-glycero-D-manno-heptose 6-epimerase (EC 5.1.3.20), no gene assigned.
- UDP-N-acetylglucosamine + HMA => UDP-3-O-(beta-hydroxymyristoyl)-N-acetylglucosamine + ACP in the cytosol. (R)-3-Hydroxytetradecanoly-[acyl-carrier-protein]:UDP-N-acetyl- (EC 2.3.1.129), no gene assigned.
- H2O + UDP-3-O-(beta-hydroxymyristoyl)-N-acetylglucosamine => Acetate + UDP-3-O-(beta-hydroxymyristoyl)-D-glucosamine in the cytosol. UDP-3-O-acetylglucosamine deacetylase (EC 3.5.1.-), no gene assigned.
- UDP-3-O-(beta-hydroxymyristoyl)-D-glucosamine + HMA => H+ + UDP-2,3-bis(3-hydroxytetradecanoyl)glucosamine + ACP in the cytosol. UDP-3-O-(3-hydroxymyristoyl)glucosamine acyltransferase (EC 2.3.1.-), no gene assigned.
- UDP-2,3-bis(3-hydroxytetradecanoyl)glucosamine + Lipid X <=> UDP + Lipid A disaccharide in the cytosol. UDP-2,3-bis(3-hydroxytetradecanoyl)-beta-D-glucosamine:2,3-bis-(3- (EC 2.4.1.182), no gene assigned.
- ATP + Lipid A disaccharide => ADP + Lipid IV(A) in the cytosol. ATP:2,3,2',3'-tetrakis(3-hydroxytetradecanoyl)-D-glucosaminyl-beta- (EC 2.7.1.130), no gene assigned.